One subsystem of FNEB6-bin-3_model_KBase_model (celawson87/reverseEcology), a genome-scale metabolic model of an organism or community that the file does not name: 19 reactions and 26 genes.
The model file names no subsystems; reactions are grouped by the subsystem or pathway that their identifiers have in BiGG, VMH, KEGG or MetaCyc, so a group may be only a fragment of its pathway.

1. ATP:L-aspartate 4-phosphotransferase, EC 2.7.2.4
   ATP + L-Aspartate <-> ADP + 4-Phospho-L-aspartate  (cytosol_0)
   Genes: ((FNEB6-bin-3.genome.CDS.2240)) or ((FNEB6-bin-3.genome.CDS.2707))

2. L-Aspartate-4-semialdehyde:NADP+ oxidoreductase (phosphorylating), EC 1.2.1.11
   NADPH + H+ + 4-Phospho-L-aspartate -> NADP + Phosphate + L-Aspartate4-semialdehyde  (cytosol_0)
   Genes: ((FNEB6-bin-3.genome.CDS.2241 or FNEB6-bin-3.genome.CDS.858)) or ((FNEB6-bin-3.genome.CDS.858 or FNEB6-bin-3.genome.CDS.2241))

3. L-Homoserine:NAD+ oxidoreductase, EC 1.1.1.3
   NAD + L-Homoserine <-> NADH + H+ + L-Aspartate4-semialdehyde  (cytosol_0)
   Genes: ((FNEB6-bin-3.genome.CDS.1449)) or ((FNEB6-bin-3.genome.CDS.1449))

4. L-Homoserine:NADP+ oxidoreductase, EC 1.1.1.3
   NADP + L-Homoserine <-> NADPH + H+ + L-Aspartate4-semialdehyde  (cytosol_0)
   Genes: ((FNEB6-bin-3.genome.CDS.1449)) or ((FNEB6-bin-3.genome.CDS.1449))

5. ATP:(R)-glycerate 3-phosphotransferase, EC 2.7.1.31
   ATP + Glycerate <-> ADP + H+ + 3-Phosphoglycerate  (cytosol_0)
   Genes: FNEB6-bin-3.genome.CDS.2402

6. 3-Phospho-D-glycerate:NAD+ 2-oxidoreductase, EC 1.1.1.95
   NAD + 3-Phosphoglycerate <-> NADH + H+ + 3-Phosphonooxypyruvate  (cytosol_0)
   Genes: FNEB6-bin-3.genome.CDS.304

7. 3-Phosphoserine:2-oxoglutarate aminotransferase, EC 2.6.1.52
   2-Oxoglutarate + phosphoserine <-> L-Glutamate + 3-Phosphonooxypyruvate  (cytosol_0)
   Genes: FNEB6-bin-3.genome.CDS.2168

8. ATP:L-homoserine O-phosphotransferase, EC 2.7.1.39
   ATP + L-Homoserine <-> ADP + H+ + O-Phospho-L-homoserine  (cytosol_0)
   Genes: FNEB6-bin-3.genome.CDS.1447

9. O phospho L homoserine phosphate lyase adding waterL threonine forming, EC 4.2.3.1, 4.2.99.2
   H2O + O-Phospho-L-homoserine -> Phosphate + L-Threonine  (cytosol_0)
   Genes: FNEB6-bin-3.genome.CDS.1448

10. L threonine acetaldehyde lyase glycine forming, EC 4.1.2.5
   L-Threonine <-> Glycine + Acetaldehyde  (cytosol_0)
   Genes: FNEB6-bin-3.genome.CDS.2341

11. 5,10-Methylenetetrahydrofolate:glycine hydroxymethyltransferase, EC 2.1.2.1
   H2O + Glycine + 5-10-Methylenetetrahydrofolate <-> L-Serine + Tetrahydrofolate  (cytosol_0)
   Genes: FNEB6-bin-3.genome.CDS.2618

12. L serine hydro lyase adding 1 C indol 3 ylglycerol 3 phosphate L tryptophan and glyceraldehyde 3 phosphate forming, EC 4.2.1.20
   L-Serine + Indoleglycerol phosphate -> H2O + L-Tryptophan + Glyceraldehyde3-phosphate  (cytosol_0)
   Genes: (FNEB6-bin-3.genome.CDS.1514) and (FNEB6-bin-3.genome.CDS.1515)

13. S aminomethyldihydrolipoylprotein 6S tetrahydrofolate aminomethyltransferase ammonia forming, EC 2.1.2.10
   Tetrahydrofolate + S-Aminomethyldihydrolipoylprotein -> NH3 + 5-10-Methylenetetrahydrofolate + Dihydrolipolprotein  (cytosol_0)
   Genes: ((FNEB6-bin-3.genome.CDS.1641 or FNEB6-bin-3.genome.CDS.1462) and (FNEB6-bin-3.genome.CDS.1958)) or ((FNEB6-bin-3.genome.CDS.1611))

14. dihydrolipoylprotein:NAD+ oxidoreductase, EC 1.8.1.4
   NAD + Dihydrolipolprotein <-> NADH + H+ + Lipoylprotein  (cytosol_0)
   Genes: ((FNEB6-bin-3.genome.CDS.1958) and (FNEB6-bin-3.genome.CDS.1951 or FNEB6-bin-3.genome.CDS.1952)) or ((FNEB6-bin-3.genome.CDS.1958))

15. glycine lipoylprotein oxidoreductase decarboxylating and acceptor aminomethylating, EC 1.4.4.2
   Glycine + H+ + Lipoylprotein -> CO2 + S-Aminomethyldihydrolipoylprotein  (cytosol_0)
   Genes: FNEB6-bin-3.genome.CDS.1951 or FNEB6-bin-3.genome.CDS.1952

16. L-Arginine:glycine amidinotransferase, EC 2.1.4.1
   Glycine + L-Arginine <-> Ornithine + Glycocyamine  (cytosol_0)
   Genes: FNEB6-bin-3.genome.CDS.2044

17. O phospho L serine phosphohydrolase, EC 3.1.3.3
   H2O + phosphoserine -> Phosphate + L-Serine  (cytosol_0)
   Genes: FNEB6-bin-3.genome.CDS.1992 or FNEB6-bin-3.genome.CDS.2636 or FNEB6-bin-3.genome.CDS.2125

18. rxn12191, EC 1.1.1.-, 1.1.1.1
   NADP + Choline <-> NADPH + H+ + Betaine aldehyde  (cytosol_0)
   Genes: FNEB6-bin-3.genome.CDS.1930 or FNEB6-bin-3.genome.CDS.1863

19. choline dehydrogenase, EC 1.1.1.1
   NAD + Choline <-> NADH + H+ + Betaine aldehyde  (cytosol_0)
   Genes: FNEB6-bin-3.genome.CDS.1930 or FNEB6-bin-3.genome.CDS.1863

Genes: FNEB6-bin-3.genome.CDS.1958, FNEB6-bin-3.genome.CDS.1951, FNEB6-bin-3.genome.CDS.1952, FNEB6-bin-3.genome.CDS.2240, FNEB6-bin-3.genome.CDS.2707, FNEB6-bin-3.genome.CDS.2402, FNEB6-bin-3.genome.CDS.2618, FNEB6-bin-3.genome.CDS.1449, FNEB6-bin-3.genome.CDS.2241, FNEB6-bin-3.genome.CDS.858, FNEB6-bin-3.genome.CDS.1447, FNEB6-bin-3.genome.CDS.2044, FNEB6-bin-3.genome.CDS.1992, FNEB6-bin-3.genome.CDS.2636, FNEB6-bin-3.genome.CDS.2125, FNEB6-bin-3.genome.CDS.1930, FNEB6-bin-3.genome.CDS.1863, FNEB6-bin-3.genome.CDS.1448, FNEB6-bin-3.genome.CDS.304, FNEB6-bin-3.genome.CDS.1641, FNEB6-bin-3.genome.CDS.1462, FNEB6-bin-3.genome.CDS.1611, FNEB6-bin-3.genome.CDS.2341, FNEB6-bin-3.genome.CDS.1514, FNEB6-bin-3.genome.CDS.1515, FNEB6-bin-3.genome.CDS.2168

Subsystem: Glycine, serine and threonine metabolism